Lactobacillus paracasei subsp. paracasei Lpp22 (Tjmoutinho/Lactobacillus): Pyrimidine metabolism
Organism: Lacticaseibacillus paracasei subsp. paracasei Lpp22
45 reactions and 37 genes.
The model file names no subsystems; reactions are grouped by the subsystem or pathway that their identifiers have in BiGG, VMH, KEGG or MetaCyc, so a group may be only a fragment of its pathway.

reaction | equation | compartment | EC | gene rule | PMID
ATP:CMP phosphotransferase | ATP + CMP + H+ <=> ADP + CDP | cytosol | 2.7.4.14, 2.7.4.25 | 1256221_._3_._peg_._969 | -
2'-Deoxycytidine diphosphate:oxidized-thioredoxin 2'-oxidoreductase | CDP + trdrd => H2O + dCDP + trdox | cytosol | 1.17.4.1 | 1256221_._3_._peg_._2035 and 1256221_._3_._peg_._871 and 1256221_._3_._peg_._872 | -
ATP:dCDP phosphotransferase | ATP + dCDP <=> ADP + dCTP | cytosol | 2.7.4.6 | 1256221_._3_._peg_._2026 | -
dCTP aminohydrolase (dUMP-forming) | 2 H2O + dCTP <=> PPi + NH3 + H+ + dUMP | cytosol | 3.5.4.30 | 1256221_._3_._peg_._2117 | -
ATP:deoxyuridine 5'-phosphotransferase | ATP + Deoxyuridine <=> ADP + H+ + dUMP | cytosol | 2.7.1.21 | 1256221_._3_._peg_._1377 | -
ATP:dUMP phosphotransferase | ATP + H+ + dUMP <=> ADP + dUDP | cytosol | 2.7.4.4, 2.7.4.9 | 1256221_._3_._peg_._1139 | -
ATP:dUDP phosphotransferase | ATP + dUDP <=> ADP + dUTP | cytosol | 2.7.4.6 | 1256221_._3_._peg_._2026 | -
dUTP nucleotidohydrolase | H2O + dUTP => PPi + 2 H+ + dUMP | cytosol | 3.6.1.19, 3.6.1.23 | 1256221_._3_._peg_._2149 or 1256221_._3_._peg_._1217 | -
5,10-Methylenetetrahydrofolate:dUMP C-methyltransferase | 5-10-Methylenetetrahydrofolate + dUMP => dTMP + Dihydrofolate | cytosol | 2.1.1.45 | 1256221_._3_._peg_._959 | -
ATP:thymidine 5'-phosphotransferase | ATP + Thymidine <=> ADP + H+ + dTMP | cytosol | 2.7.1.21 | 1256221_._3_._peg_._1377 | -
ATP:dTMP phosphotransferase | ATP + H+ + dTMP <=> ADP + dTDP | cytosol | 2.7.4.12, 2.7.4.13, 2.7.4.9 | 1256221_._3_._peg_._2349 | -
ATP:dTDP phosphotransferase | ATP + dTDP <=> ADP + TTP | cytosol | 2.7.4.6 | 1256221_._3_._peg_._2026 | -
ATP:dCMP phosphotransferase | ATP + H+ + dCMP <=> ADP + dCDP | cytosol | 2.7.4.14, 2.7.4.25 | 1256221_._3_._peg_._969 | -
NADPH:oxidized-thioredoxin oxidoreductase | NADPH + H+ + trdox <=> NADP + trdrd | cytosol | 1.6.4.5, 1.8.1.9 | 1256221_._3_._peg_._1808 or 1256221_._3_._peg_._2739 | -
2'-Deoxyuridine 5'-triphosphate:oxydized-thioredoxin 2'-oxidoreductase | CTP + trdrd => H2O + dCTP + trdox | cytosol | 1.17.4.2 | 1256221_._3_._peg_._2385 | -
2'-Deoxyuridine 5'-triphosphate:oxydized-thioredoxin 2'-oxidoreductase | UTP + trdrd => H2O + dUTP + trdox | cytosol | 1.17.4.2 | 1256221_._3_._peg_._2385 | -
2'-Deoxyuridine 5'-diphosphate:oxidized-thioredoxin 2'-oxidoreductase | UDP + trdrd => H2O + dUDP + trdox | cytosol | 1.17.4.1 | 1256221_._3_._peg_._2035 and 1256221_._3_._peg_._871 and 1256221_._3_._peg_._872 | -
ATP:CDP phosphotransferase | ATP + CDP <=> ADP + CTP | cytosol | 2.7.4.6 | 1256221_._3_._peg_._2026 | -
UTP:ammonia ligase(ADP-forming) | ATP + NH3 + UTP <=> ADP + Phosphate + CTP + 2 H+ | cytosol | 6.3.4.2 | 1256221_._3_._peg_._2399 or 1256221_._3_._peg_._2681 | -
dCMP aminohydrolase | H2O + H+ + dCMP => NH3 + dUMP | cytosol | 3.5.4.12 | 1256221_._3_._peg_._1448 | -
(S)-Dihydroorotate amidohydrolase | H2O + S-Dihydroorotate <=> H+ + N-Carbamoyl-L-aspartate | cytosol | 3.5.2.3 | 1256221_._3_._peg_._886 | -
ITP:cytidine 5'-phosphotransferase | ITP + Cytidine <=> CMP + H+ + IDP | cytosol | 2.7.1.48 | 1256221_._3_._peg_._969 | -
ITP:uridine 5'-phosphotransferase | ITP + Uridine <=> H+ + IDP + UMP | cytosol | 2.7.1.48 | 1256221_._3_._peg_._1527 | -
GTP:uridine 5'-phosphotransferase | GTP + Uridine <=> GDP + H+ + UMP | cytosol | 2.7.1.48 | 1256221_._3_._peg_._1527 | -
ATP:UMP phosphotransferase | ATP + H+ + UMP <=> ADP + UDP | cytosol | 2.7.4.14, 2.7.4.22, 2.7.4.4 | 1256221_._3_._peg_._2493 or 1256221_._3_._peg_._1139 | -
ATP:uridine 5'-phosphotransferase | ATP + Uridine <=> ADP + H+ + UMP | cytosol | 2.7.1.48 | 1256221_._3_._peg_._1527 | -
GTP:cytidine 5'-phosphotransferase | GTP + Cytidine <=> GDP + CMP + H+ | cytosol | 2.7.1.-, 2.7.1.48 | 1256221_._3_._peg_._1527 | -
2',3'-Cyclic CMP 3'-nucleotidohydrolase | H2O + 2',3'-Cyclic CMP => H+ + 3'-CMP | cytosol | 3.1.4.16 | 1256221_._3_._peg_._987 | -
2',3'-Cyclic UMP 3'-nucleotidohydrolase | H2O + 2',3'-Cyclic UMP => H+ + 3'-UMP | cytosol | 3.1.4.16 | 1256221_._3_._peg_._987 | -
hydrogen-carbonate:L-glutamine amido-ligase (ADP-forming, carbamate-phosphorylating) | H2O + 2 ATP + L-Glutamine + H2CO3 => 2 ADP + Phosphate + L-Glutamate + 2 H+ + Carbamoylphosphate | cytosol | 6.3.5.5 | 1256221_._3_._peg_._887 and 1256221_._3_._peg_._888 | -
Carbamoyl-phosphate:L-aspartate carbamoyltransferase | L-Aspartate + Carbamoylphosphate => Phosphate + H+ + N-Carbamoyl-L-aspartate | cytosol | 2.1.3.2 | 1256221_._3_._peg_._885 | -
ATP:cytidine 5'-phosphotransferase | ATP + Cytidine <=> ADP + CMP + H+ | cytosol | 2.7.1.-, 2.7.1.213, 2.7.1.48 | 1256221_._3_._peg_._1527 | -
Deoxycytidine aminohydrolase | H2O + H+ + Deoxycytidine => NH3 + Deoxyuridine | cytosol | 3.5.4.14, 3.5.4.5 | 1256221_._3_._peg_._2117 or 1256221_._3_._peg_._1150 | -
deoxyuridine:orthophosphate 2-deoxy-D-ribosyltransferase | Phosphate + Deoxyuridine <=> Uracil + deoxyribose-1-phosphate | cytosol | 2.4.2.1, 2.4.2.23, 2.4.2.3 | 1256221_._3_._peg_._2 or 1256221_._3_._peg_._2293 | -
uracil hydro-lyase (adding D-ribose 5-phosphate;pseudouridine-5'-phosphate-forming) | Uracil + ribose-5-phosphate => H2O + Pseudouridine 5'-phosphate | cytosol | 3.2.-.-, 4.2.1.70 | 1256221_._3_._peg_._1191 and 1256221_._3_._peg_._882 and 1256221_._3_._peg_._975 | -
UMP:diphosphate phospho-alpha-D-ribosyltransferase | Uracil + PRPP => PPi + H+ + UMP | cytosol | 2.4.2.9 | 1256221_._3_._peg_._1372 and 1256221_._3_._peg_._883 | -
Uridine:phosphate alpha-D-ribosyltransferase | Phosphate + Uridine <=> Uracil + Ribose 1-phosphate | cytosol | 2.4.2.2, 2.4.2.3 | 1256221_._3_._peg_._2293 | -
Cytidine:orthophosphate alpha-D-ribosyltransferase | Phosphate + Cytidine <=> Cytosine + Ribose 1-phosphate | cytosol | 2.4.2.2 | 1256221_._3_._peg_._2293 | -
(S)-dihydroorotate:fumarate oxidoreductase | O2 + S-Dihydroorotate => H2O2 + Orotate | cytosol | 1.3.3.1, 1.3.98.1 | 1256221_._3_._peg_._94 | -
Orotidine-5'-phosphate:diphosphate phospho-alpha-D-ribosyl-transferase | PRPP + Orotate => PPi + H+ + Orotidylic acid | cytosol | 2.4.2.10 | 1256221_._3_._peg_._891 or 1256221_._3_._peg_._76 | -
orotidine-5'-phosphate carboxy-lyase (UMP-forming) | H+ + Orotidylic acid => CO2 + UMP | cytosol | 4.1.1.23 | 1256221_._3_._peg_._890 | -
Cytidine aminohydrolase | H2O + H+ + Cytidine => NH3 + Uridine | cytosol | 3.5.4.5 | 1256221_._3_._peg_._2117 or 1256221_._3_._peg_._1150 | -
ATP:UDP phosphotransferase | ATP + UDP <=> ADP + UTP | cytosol | 2.7.4.6 | 1256221_._3_._peg_._2026 | -
UTP:L-glutamine amido-ligase (ADP-forming) | H2O + ATP + L-Glutamine + UTP => ADP + Phosphate + L-Glutamate + CTP + 2 H+ | cytosol | 6.3.4.2 | 1256221_._3_._peg_._2399 or 1256221_._3_._peg_._2681 | -
UTP:cytidine 5'-phosphotransferase | UTP + Cytidine <=> UDP + CMP + H+ | cytosol | 2.7.1.48 | 1256221_._3_._peg_._1527 | -

Genes: 1256221_._3_._peg_._969, 1256221_._3_._peg_._2026, 1256221_._3_._peg_._2385, 1256221_._3_._peg_._890, 1256221_._3_._peg_._1448, 1256221_._3_._peg_._891, 1256221_._3_._peg_._76, 1256221_._3_._peg_._886, 1256221_._3_._peg_._1527, 1256221_._3_._peg_._987, 1256221_._3_._peg_._1377, 1256221_._3_._peg_._1191, 1256221_._3_._peg_._882, 1256221_._3_._peg_._975, 1256221_._3_._peg_._1372, 1256221_._3_._peg_._883, 1256221_._3_._peg_._2399, 1256221_._3_._peg_._2681, 1256221_._3_._peg_._885, 1256221_._3_._peg_._887, 1256221_._3_._peg_._888, 1256221_._3_._peg_._2117, 1256221_._3_._peg_._2293, 1256221_._3_._peg_._1139, 1256221_._3_._peg_._1150, 1256221_._3_._peg_._94, 1256221_._3_._peg_._2035, 1256221_._3_._peg_._871, 1256221_._3_._peg_._872, 1256221_._3_._peg_._2493, 1256221_._3_._peg_._2, 1256221_._3_._peg_._2149, 1256221_._3_._peg_._1217, 1256221_._3_._peg_._2349, 1256221_._3_._peg_._1808, 1256221_._3_._peg_._2739, 1256221_._3_._peg_._959